KBase model GCF_000021565.1: Citrate cycle (TCA cycle)
Organism: Persephonella marina EX-H1
9 reactions and 9 genes.
The model file names no subsystems; reactions are grouped by the subsystem or pathway that their identifiers have in BiGG, VMH, KEGG or MetaCyc, so a group may be only a fragment of its pathway.

reaction | equation | compartment | EC | gene rule | PMID
rxn00248_c0: (S)-malate:NAD+ oxidoreductase | NAD + L-Malate <-> NADH + Oxaloacetate + H+ | cytosol | 1.1.1.299, 1.1.1.37 | PERMA_RS05620 | -
rxn00256_c0: acetyl-CoA:oxaloacetate C-acetyltransferase (thioester-hydrolysing) | H2O + Acetyl-CoA + Oxaloacetate -> CoA + H+ + Citrate | cytosol | 2.3.3.1, 2.3.3.16, 2.3.3.3 | PERMA_RS07575 and PERMA_RS05175 | -
rxn00974_c0: citrate hydro-lyase (cis-aconitate-forming) | Citrate <-> H2O + cis-Aconitate | cytosol | 4.2.1.3, 4.2.1.4 | PERMA_RS07145 | -
rxn01388_c0: isocitrate hydro-lyase (cis-aconitate-forming) | Isocitrate <-> H2O + cis-Aconitate | cytosol | 4.2.1.3 | PERMA_RS07145 | -
rxn00285_c0: Succinate:CoA ligase (ADP-forming) | ATP + CoA + Succinate <-> ADP + Phosphate + Succinyl-CoA | cytosol | 6.2.1.5 | PERMA_RS05640 and PERMA_RS05635 | -
rxn00799_c0: (S)-malate hydro-lyase (fumarate-forming) | L-Malate <-> H2O + Fumarate | cytosol | 4.2.1.2 | PERMA_RS05625 and PERMA_RS05630 | -
rxn01387_c0: Isocitrate:NADP+ oxidoreductase (decarboxylating) | NADP + Isocitrate <-> NADPH + H+ + Oxalosuccinate | cytosol | 1.1.1.42 | PERMA_RS08510 | -
rxn00199_c0: oxalosuccinate carboxy-lyase (2-oxoglutarate-forming) | H+ + Oxalosuccinate -> CO2 + 2-Oxoglutarate | cytosol | 1.1.1.42, 4.1.1.- | PERMA_RS08510 | -
rxn00250_c0: Pyruvate:carbon-dioxide ligase (ADP-forming) | ATP + Pyruvate + H2CO3 -> ADP + Phosphate + Oxaloacetate + H+ | cytosol | 6.4.1.1 | - | -

Genes: PERMA_RS08510, PERMA_RS05620, PERMA_RS05640, PERMA_RS05635, PERMA_RS05625, PERMA_RS05630, PERMA_RS07145, PERMA_RS07575, PERMA_RS05175